Cardiolipin Biosynthesis CL(12:0/14:1(11Z)/16:0/18:1(9Z)) (PW006419)

Organism: Saccharomyces cerevisiae S288C
Source: YMDB

Proteins
Probable 1-acyl-sn-glycerol-3-phosphate acyltransferase (SLC1, YDL052C, P33333); Glycerol-3-phosphate O-acyltransferase 1 (GPT1, YBL011W, P32784); Glycerol-3-phosphate O-acyltransferase 2 (GPT2, YKR067W, P36148); Lysophospholipid acyltransferase (ALE1, YOR175C, Q08548); CDP-diacylglycerol--glycerol-3-phosphate 3-phosphatidyltransferase (PGS1, YCL004W, P25578); Phosphatidate cytidylyltransferase (CDS1, YBR029C, P38221); Cardiolipin synthase (CRD1, YDL142C, Q07560); Lipase 5 (TGL5, YOR081C, Q12043); Lipase 4 (TGL4, YKR089C, P36165); Phosphatidylglycerophosphatase GEP4, mitochondrial (GEP4, YHR100C, P38812); Taz1p (N1NWI7); Cld1p (N1P9W4); Mitochondrial distribution and morphology protein 35 (MDM35, YKL053C-A, O60200); Mitochondrial distribution and morphology protein 10 (MDM10, YAL010C, P18409); Maintenance of mitochondrial morphology protein 1 (MMM1, YLL006W, P41800); Mitochondrial distribution and morphology protein 34 (MDM34, YGL219C, P53083); Phosphatidate cytidylyltransferase, mitochondrial (TAM41, YGR046W, P53230); Protein UPS1, mitochondrial (UPS1, YLR193C, Q05776); Lysophosphatidic acid:oleoyl-CoA acyltransferase 1 (LOA1, YPR139C, Q06508); Mitochondrial distribution and morphology protein 12 (MDM12, YOL009C, Q92328)

Metabolites
Coenzyme A; Glycerol 3-phosphate; Pyrophosphate; LPA(16:0/0:0); Cytidine triphosphate; Palmityl-CoA; Dihydroxyacetone phosphate; Cytidine monophosphate; NADPH; NADP; hexadec-2-enoyl-CoA; palmitoyl-CoA; hydron; water; phosphate; PA(16:0/16:1(9Z)); CL(12:0/14:1(11Z)/16:0/18:1(9Z)); 1-MLCL(0:0/16:0/16:0/16:0); 2-MLCL(16:0/16:0/16:0/0:0); CDP-DG(12:0/14:1(11Z)); CDP-DG(16:0/18:1(9Z)); PA(12:0/14:1(11Z)); PGP(16:0/16:0); PG(16:0/16:0); Glycerone phosphate

Reactions of these enzymes among the pathway's metabolites
1. PA(12:0/14:1(11Z)) + Hydrogen Ion + Cytidine triphosphate => Pyrophosphate + CDP-DG(12:0/14:1(11Z)); enzyme: Phosphatidate cytidylyltransferase (CDS1), Phosphatidate cytidylyltransferase, mitochondrial (TAM41)
2. CDP-DG(12:0/14:1(11Z)) + Glycerol 3-phosphate => PGP(16:0/16:0) + Hydrogen Ion + Cytidine monophosphate; enzyme: CDP-diacylglycerol--glycerol-3-phosphate 3-phosphatidyltransferase (PGS1)
3. PGP(16:0/16:0) + water => phosphate + PG(16:0/16:0); enzyme: Phosphatidylglycerophosphatase GEP4, mitochondrial (GEP4)
4. PG(16:0/16:0) + CDP-DG(16:0/18:1(9Z)) => Cytidine monophosphate + Hydrogen Ion + CL(12:0/14:1(11Z)/16:0/18:1(9Z)); enzyme: Cardiolipin synthase (CRD1)
5. CL(12:0/14:1(11Z)/16:0/18:1(9Z)) => 1-MLCL(0:0/16:0/16:0/16:0); enzyme: Cld1p (N1P9W4)
6. 2-MLCL(16:0/16:0/16:0/0:0) => CL(12:0/14:1(11Z)/16:0/18:1(9Z)); enzyme: Taz1p (N1NWI7)